KBase model GCF_000317575.1, a genome-scale metabolic model of Stanieria cyanosphaera PCC 7437: subsystems with one or two reactions
The model file names no subsystems; reactions are grouped by the subsystem or pathway that their identifiers have in BiGG, VMH, KEGG or MetaCyc, so a group may be only a fragment of its pathway.

- H2O + PPi -> 2 Phosphate + H+ in the cytosol. diphosphate phosphohydrolase (EC 3.6.1.1), encoded by STA7437_RS09545.
Subsystem: (aminomethyl)phosphonate degradation

- H2S2O3 + O-Acetyl-L-serine + trdrd -> Acetate + H+ + Sulfite + L-Cysteine + trdox in the cytosol. O3-acetyl-L-serine:thiosulfate 2-amino-2-carboxyethyltransferase (reducing, L-cysteine-forming) (EC 2.5.1.47, 2.5.1.49), encoded by STA7437_RS18675.
Subsystem: Cysteine Metabolism

- ATP + Acetate <-> ADP + Acetylphosphate in the cytosol. ATP:acetate phosphotransferase (EC 2.7.2.1, 2.7.2.15), encoded by STA7437_RS04510.
Subsystem: Taurine and hypotaurine metabolism

- NADH + O2 + 2 H+ + 1-Hydroxy-2-naphthoate -> H2O + NAD + CO2 + 1,2-Naphthalenediol in the cytosol. 1-hydroxy-2-naphthoate,NADH:oxygen oxidoreductase (2-hydroxylating, decarboxylating) (EC 1.14.13.1, 1.14.13.135), encoded by STA7437_RS07720.
Subsystem: Polycyclic aromatic hydrocarbon degradation

- H2O [cytosol] -> H2O [extracellular space]. H2Ot5, no gene assigned.
Subsystem: Transport, Vacuolar

- H2O + Inositol 1-phosphate -> Phosphate + L-Inositol in the cytosol. 1D-myo-Inositol 1-phosphate phosphohydrolase (EC 3.1.3.25), encoded by STA7437_RS07005.
- H2O + Inositol 4-phosphate -> Phosphate + L-Inositol in the cytosol. 1D-myo-Inositol 4-phosphate phosphohydrolase (EC 3.1.3.25), encoded by STA7437_RS07005.
Subsystem: Inositol phosphate metabolism

- S-Dihydroorotate + Menaquinone 8 -> Orotate + Menaquinol 8 in the cytosol. dihydroorotic acid (menaquinone-8) (EC 1.3.3.1), encoded by STA7437_RS06695.
Subsystem: Purine and Pyrimidine Biosynthesis

- Ca2+ [cytosol] + H+ [extracellular space] <-> Ca2+ [extracellular space] + H+ [cytosol]. calcium transport in/out via proton antiporter (EC 2.A.19.-.-), encoded by STA7437_RS00055.
- H+ [extracellular space] + L-Lactate [extracellular space] <-> H+ [cytosol] + L-Lactate [cytosol]. L-lactate reversible transport via proton symport, encoded by STA7437_RS23105 and STA7437_RS16045.
Subsystem: Transport, extracellular

- UDP-N-acetyl-D-mannosamine + Undecaprenyl diphospho N-acetyl-glucosamine <-> UDP + N-Acetyl-beta-D-mannosaminyl-1,4-N-acetyl-D- glucosaminyldiphosphoundecaprenol in the cytosol. UDP-N-acetyl-D-mannosamine:N-acetyl-beta-D-glucosaminyldiphosphoundecaprenol beta-1,4-N-acetylmannosaminyltransferase (EC 2.4.1.187), encoded by STA7437_RS20845 and STA7437_RS06375 and STA7437_RS19585.
Subsystem: poly(ribitol phosphate) wall teichoic acid biosynthesis I (B. subtilis)

- L-Glutamate + L-3-Cyanoalanine <-> H2O + gamma-Glutamyl-beta-cyanoalanine in the cytosol. (5-Glutamyl)-peptide:amino-acid 5-glutamyltransferase (EC 2.3.2.2), encoded by STA7437_RS17580 and STA7437_RS00965.
Subsystem: Cyanoamino acid metabolism

- NADH + FMN + 2 H+ -> NAD + FMNH2 in the cytosol. FMNH2:NAD+ oxidoreductase (EC 1.5.1.-, 1.5.1.29, 1.5.1.39), encoded by STA7437_RS18050.
Subsystem: Butirosin and neomycin biosynthesis

- Muconolactone <-> H+ + cis,cis-Muconate in the cytosol. 2,5-Dihydro-5-oxofuran-2-acetate lyase (decyclizing) (EC 5.5.1.1), encoded by STA7437_RS04855.
Subsystem: catechol degradation to beta-ketoadipate

- Isopentenyldiphosphate + all-trans-Hexaprenyl diphosphate -> PPi + H+ + all-trans-Heptaprenyl diphosphate in the cytosol. trans-hexaprenyltranstransferase (EC 2.5.1.-, 2.5.1.30), encoded by STA7437_RS03050.
Subsystem: Teichoic acid biosynthesis

- Glycerol-3-phosphate + strcoa -> CoA + 1-octadecanoyl-sn-glycerol 3-phosphate in the cytosol. acyl-CoA:sn-glycerol-3-phosphate 1-O-acyltransferase (EC 2.3.1.15), encoded by STA7437_RS00435 and STA7437_RS06385.
Subsystem: superpathway of phospholipid biosynthesis I (bacteria)

- ATP + NH3 + Undecaprenyl-diphospho-N-acetylmuramoyl-(N-acetylglucosamine)-L-alanyl-D-glutamyl-L-lysyl-D-alanyl-D-alanine -> ADP + Phosphate + H+ + Undecaprenyl-diphospho-N-acetylmuramoyl-(N-acetylglucosamine)-L-alanyl-D-glutaminyl-L-lysyl-D-alanyl-D-alanine in the cytosol. Undecaprenyl-diphospho-N-acetylmuramoyl-(N-acetylglucosamine)- (EC 6.3.1.2), encoded by STA7437_RS09440 and STA7437_RS15620.
Subsystem: Peptidoglycan Metabolism

- H2O + Benzamide -> NH3 + Benzoate in the cytosol. Acylamide aminohydrolase (EC 3.5.1.4), encoded by STA7437_RS07300.
- H2O + 4-Nitrophenyl phosphate -> Phosphate + PNP in the cytosol. 4-Nitrophenyl phosphate phosphohydrolase (EC 3.1.3.1, 3.1.3.2, 3.1.3.41), encoded by STA7437_RS05800 and STA7437_RS00325 and STA7437_RS25085 and STA7437_RS16205 and STA7437_RS24995 and STA7437_RS24760 and STA7437_RS24765 and STA7437_RS24885 and STA7437_RS12610 and STA7437_RS24860 and STA7437_RS14075 and STA7437_RS24535 and STA7437_RS10630 and STA7437_RS10905 and STA7437_RS25595 and STA7437_RS20205 and STA7437_RS25120 and STA7437_RS22340.
Subsystem: Aminobenzoate degradation

- APS + trdrd -> AMP + H+ + Sulfite + trdox in the cytosol. AMP,sulfite:thioredoxin-disulfide oxidoreductase(adenosine-5'-phosphosulfate-forming) (EC 1.8.4.10), encoded by STA7437_RS20605.
- 3-phosphoadenylylsulfate + trdrd -> Adenosine 3-5-bisphosphate + H+ + Sulfite + trdox in the cytosol. adenosine 3',5'-bisphosphate,sulfite:oxidized-thioredoxin oxidoreductase (3'-phosphoadenosine-5'-phosphosulfate -forming) (EC 1.8.4.8), encoded by STA7437_RS20605.
Subsystem: Sulfur metabolism

- UTP + Glucose-1-phosphate <-> PPi + UDP-glucose in the cytosol. UTP:alpha-D-glucose-1-phosphate uridylyltransferase (EC 2.7.7.9), encoded by STA7437_RS17960 and STA7437_RS02495.
Subsystem: Pentose and glucuronate interconversions

- ATP + D-Tagatose 6-phosphate <-> ADP + H+ + D-Tagatose 1,6-biphosphate in the cytosol. ATP:D-tagatose-6-phosphate 1-phosphotransferase (EC 2.7.1.11, 2.7.1.144, 2.7.1.56), encoded by STA7437_RS02685.
- UDP-glucose <-> UDP-galactose in the cytosol. UDPglucose 4-epimerase (EC 5.1.3.2), encoded by STA7437_RS03045 and STA7437_RS06635 and STA7437_RS20510 and STA7437_RS07210 and STA7437_RS07600.
Subsystem: Galactose metabolism

- ATP + Lipoate <-> PPi + Lipoyl-AMP in the cytosol. ATP:lipoate adenylyltransferase (EC 2.7.7.63), encoded by STA7437_RS07545.
Subsystem: Lipoic acid metabolism

- 2 H+ + 2 O2- -> O2 + H2O2 in the cytosol. Superoxide:superoxide oxidoreductase (EC 1.15.1.1), encoded by STA7437_RS21320 or STA7437_RS19780 or STA7437_RS01155.
Subsystem: superoxide radicals degradation

- H2O + GTP -> Formate + H+ + 7,8-Dihydroneopterin 3'-triphosphate in the cytosol. GTP 7,8-8,9-dihydrolase (EC 3.5.4.16), encoded by STA7437_RS18420.
- 1-4-Dihydroxy-2-naphthoate + Farnesylfarnesylgeraniol -> CO2 + PPi + 2-Demethylmenaquinol 8 in the cytosol. 1,4-dihydroxy-2-naphthoate octaprenyltransferase (EC 2.5.1.74), no gene assigned.
Subsystem: superpathway of chorismate metabolism

- H2O + Choline sulfate -> Sulfate + H+ + Choline in the cytosol. Choline sulfate sulfohydrolase (EC 3.1.6.6), encoded by STA7437_RS11770.
Subsystem: choline-O-sulfate degradation

- L-Malate + Ubiquinone-8 -> Oxaloacetate + Ubiquinol-8 in the cytosol. FAD-dependent malate dehydrogenase (EC 1.1.5.4, 1.1.99.16), encoded by STA7437_RS18355.
Subsystem: TCA cycle VII (acetate-producers)

- NADH + O2 + 2 H+ + SALC -> H2O + NAD + CO2 + Catechol in the cytosol. salicylate,NADH:oxygen oxidoreductase (1-hydroxylating, decarboxylating) (EC 1.14.13.1), encoded by STA7437_RS07720.
Subsystem: Dioxin degradation

- NADH [cytosol] + 4.5 H+ [cytosol] + Ubiquinone-8 [cytosol] <-> NAD [cytosol] + 3.5 H+ [extracellular space] + Ubiquinol-8 [cytosol]. NADH dehydrogenase (ubiquinone-8 & 3.5 protons) (EC 1.6.5.3), encoded by (STA7437_RS19205 and STA7437_RS06840 and STA7437_RS18985 and STA7437_RS02830 and STA7437_RS06850 and STA7437_RS04215 and STA7437_RS04220 and STA7437_RS06845) or (STA7437_RS05975 and STA7437_RS04210).
Subsystem: Oxidoreduction of electron transfer metabolites

- Isopentenyldiphosphate + Farnesyldiphosphate -> PPi + H+ + trans,trans,cis-Geranylgeranyl diphosphate in the cytosol. Farnesyl diphosphate:Isopentenyl diphosphate farnesyl cistransferase (EC 2.5.1.-), encoded by STA7437_RS15720.
Subsystem: rubber biosynthesis

- 3 H+ + kdo2-lipid a + ADP-L-glycero-D-manno-heptose -> ADP + heptosyl-kdo2-lipidA in the cytosol. heptosyltransferase I (LPS core synthesis) (EC 2.4.-.-), no gene assigned.
- ADP-L-glycero-D-manno-heptose + heptosyl-kdo2-lipidA <-> ADP + heptosyl-heptosyl-kdo2-lipidA in the cytosol. heptosyltransferase II (LPS core synthesis) (EC 2.-.-.-), encoded by STA7437_RS09925.
Subsystem: Lipid A-core biosynthesis (E. coli K-12)

- H2O + FAD + H+ + D-Alanine <-> NH3 + Pyruvate + FADH2 in the cytosol. D-Amino acid dehydrogenase (EC 1.4.99.1), encoded by STA7437_RS17160.
Subsystem: Alanine and Aspartate Metabolism

- NADH + H+ + (2E)-Hexadecenoyl-CoA -> NAD + Palmitoyl-CoA in the cytosol. acyl-CoA dehydrogenase (hexadecanoyl-CoA), encoded by STA7437_RS14600.
- 12 NADPH + Acetyl-CoA + 17 H+ + 6 Malonyl-CoA -> 5 H2O + 12 NADP + 7 CoA + 6 CO2 + Myristic acid in the cytosol. b-ketoacyl synthetase (n-C14:0), no gene assigned.
Subsystem: Lipids

- NAD + 6-Phospho-D-gluconate <-> NADH + CO2 + D-Ribulose5-phosphate in the cytosol. rxn11040 (EC 1.1.1.343, 1.1.1.44), encoded by STA7437_RS05450.
Subsystem: heterolactic fermentation

- ADP [cytosol] + Phosphate [cytosol] + 4 H+ [extracellular space] <-> H2O [cytosol] + ATP [cytosol] + 3 H+ [cytosol]. F(1)-ATPase (EC 3.6.3.14, 7.1.2.2), encoded by STA7437_RS15850 and STA7437_RS15855 and STA7437_RS14380 and STA7437_RS14385 and STA7437_RS15860 and STA7437_RS15885.
Subsystem: ATP biosynthesis

- S-Adenosyl-L-methionine + UroporphyrinogenIII <-> S-Adenosyl-homocysteine + H+ + Precorrin 1 in the cytosol. S-adenosyl-L-methionine:uroporphyrinogen-III C-methyltransferase (EC 2.1.1.107), encoded by STA7437_RS17380 and STA7437_RS12115.
- S-Adenosyl-L-methionine + Precorrin 1 <-> S-Adenosyl-homocysteine + Precorrin 2 in the cytosol. S-adenosyl-L-methionine:precorrin-1 C-methyltransferase (EC 2.1.1.107), encoded by STA7437_RS17380 and STA7437_RS12115.
Subsystem: adenosylcobalamin biosynthesis II (aerobic)

- L-Alanine <-> D-Alanine in the cytosol. alanine racemase (EC 5.1.1.1), encoded by STA7437_RS21005.
- ATP + 2 D-Alanine -> ADP + Phosphate + H+ + Ala-Ala in the cytosol. D-AlanineD-Alanine ligase (ADP-forming) (EC 6.3.2.4), no gene assigned.
Subsystem: D-Alanine metabolism

- ATP + CoA + Acetoacetate -> PPi + AMP + H+ + Acetoacetyl-CoA in the cytosol. Acetoacetate:CoA ligase (AMP-forming) (EC 6.2.1.16), encoded by STA7437_RS13060 and STA7437_RS05640 and STA7437_RS13070 and STA7437_RS13055 and STA7437_RS05035 and STA7437_RS20250 and STA7437_RS01045 and STA7437_RS13075 and STA7437_RS14595 and STA7437_RS13085 and STA7437_RS10585 and STA7437_RS17055 and STA7437_RS13050.
Subsystem: Butanoate metabolism

- D-Lactate + Ubiquinone-8 -> Pyruvate + Ubiquinol-8 in the cytosol. D-lactate dehydrogenase (EC 1.1.-.-, 1.1.2.4, 1.1.5.-), encoded by STA7437_RS10145.
Subsystem: superpathway of methylglyoxal degradation

- NADH + H+ + Ubiquinone-8 -> NAD + Ubiquinol-8 in the cytosol. dihydronicotinamide adenine dinucleotide-coenzyme Q reductase (EC 1.6.5.2, 1.6.5.3, 1.6.5.9), encoded by STA7437_RS17895 and STA7437_RS01810 and STA7437_RS06230 and STA7437_RS14620.
- Succinate + Ubiquinone-8 <-> Fumarate + Ubiquinol-8 in the cytosol. fumarate reductase complex (i.e. FRD, involved in anaerobic respiration, repressed in aerobic respiration) (EC 1.3.5.1, 1.3.99.1), encoded by STA7437_RS12605 or (STA7437_RS12605 and STA7437_RS06880).
Subsystem: aerobic respiration I (cytochrome c)

- Isopentenyldiphosphate + Geranylgeranyl diphosphate -> PPi + H+ + pendp in the cytosol. geranylgeranyl-diphosphate:isopentenyl-diphosphate transtransferase (EC 2.5.1.81), encoded by STA7437_RS03050.
Subsystem: ophiobolin F biosynthesis

- UDP-N-acetylglucosamine + Undecaprenylphosphate <-> UMP + Undecaprenyl diphospho N-acetyl-glucosamine in the cytosol. UDP-N-acetyl-D-glucosamine:undecaprenyl-phosphate N-acetyl-D-glucosamine phosphotransferase (EC 2.7.8.33), encoded by STA7437_RS20515 and STA7437_RS17675.
Subsystem: enterobacterial common antigen biosynthesis

- Isopentenyldiphosphate + pendp -> PPi + H+ + all-trans-Hexaprenyl diphosphate in the cytosol. PPTT (EC 2.5.1.-, 2.5.1.33), encoded by STA7437_RS03050.
Subsystem: Quinone Biosynthesis

- H2O + ATP + Selenide <-> Phosphate + AMP + 2 H+ + Selenophosphate in the cytosol. ATP:selenide, water phosphotransferase (EC 2.7.9.3), encoded by STA7437_RS14835.
Subsystem: Selenocompound metabolism

- Homocysteine + S-Methyl-L-methionine <-> 2 L-Methionine + H+ in the cytosol. S-methylmethionine homocysteine transmethylase (EC 2.1.1.10), encoded by STA7437_RS15490.
Subsystem: L-methionine salvage from L-homocysteine

- NADH + H+ + (2E)-Hexenoyl-CoA -> NAD + Hexanoyl-CoA in the cytosol. trans-2-hexenoyl-CoA  reductase (NAD+) (EC 1.3.1.44), encoded by STA7437_RS14600.
Subsystem: pyruvate fermentation to hexanol (engineered)

- ATP + CoA + ocdca -> PPi + AMP + H+ + strcoa in the cytosol. acyl-coenzyme A ligase (EC 6.2.1.3), encoded by STA7437_RS13060 and STA7437_RS05640 and STA7437_RS13070 and STA7437_RS13055 and STA7437_RS05035 and STA7437_RS20250 and STA7437_RS01045 and STA7437_RS13075 and STA7437_RS14595 and STA7437_RS13085 and STA7437_RS10585 and STA7437_RS17055 and STA7437_RS13050.
- ATP + CoA + Myristic acid -> PPi + AMP + H+ + Myristoyl-CoA in the cytosol. acyl-coenzyme A ligase (EC 6.2.1.3), encoded by STA7437_RS05640 and STA7437_RS13060 and STA7437_RS13070 and STA7437_RS13055 and STA7437_RS05035 and STA7437_RS20250 and STA7437_RS01045 and STA7437_RS13075 and STA7437_RS14595 and STA7437_RS13085 and STA7437_RS10585 and STA7437_RS17055 and STA7437_RS13050.
Subsystem: long-chain fatty acid activation

- ATP + CO2 + 7-8-Diaminononanoate -> ADP + Phosphate + 3 H+ + Dethiobiotin in the cytosol. 7,8-Diaminononanoate:carbon-dioxide cyclo-ligase (EC 6.3.3.3), encoded by STA7437_RS05405.
- L-Alanine + H+ + Pimeloyl-CoA -> CoA + CO2 + 8-Amino-7-oxononanoate in the cytosol. 6-Carboxyhexanoyl-CoA:L-alanine C-carboxyhexanoyltransferase (decarboxylating) (EC 2.3.1.47), encoded by STA7437_RS06140.
Subsystem: Biotin metabolism

- Fumarate + FADH2 -> FAD + Succinate + H+ in the cytosol. Succinate:(acceptor) oxidoreductase (EC 1.3.99.1), encoded by STA7437_RS12605 and STA7437_RS06880.
Subsystem: Carbon fixation pathways in prokaryotes

- H+ [extracellular space] + K+ [cytosol] <-> H+ [cytosol] + K+ [extracellular space]. potassium transport out via proton antiport (EC 2.A.37.-.-), encoded by STA7437_RS10620 or (STA7437_RS05985 and STA7437_RS10615).
Subsystem: Channel-type facilitator

- H2O + Acrylamide -> NH3 + Acrylate in the cytosol. AMID5 (EC 3.5.1.4), encoded by STA7437_RS07300.
Subsystem: Styrene degradation

- Isochorismate -> Pyruvate + SALC in the cytosol. isochorismate pyruvate-lyase (salicylate-forming) (EC 4.2.99.21), encoded by STA7437_RS05050.
Subsystem: Biosynthesis of siderophore group nonribosomal peptides

- UDP-glucose + D-glucose-6-phosphate <-> UDP + Trehalose 6-phosphate in the cytosol. UDPglucose:D-glucose-6-phosphate 1-alpha-D-glucosyltransferase (EC 2.4.1.15), encoded by STA7437_RS09750.
Subsystem: trehalose biosynthesis I

- AMP + Triphosphate <-> ADP + PPi in the cytosol. adenylate kinase (Inorganic triphosphate), encoded by STA7437_RS20055.
Subsystem: Nucleotide Metabolism

- Arsenite [cytosol] <-> Arsenite [extracellular space]. arsenite transporter via uniport, encoded by STA7437_RS01995.
Subsystem: arsenic detoxification (mammals)

- S-Dihydroorotate + Ubiquinone-8 -> Orotate + Ubiquinol-8 in the cytosol. (S)-dihydroorotate:quinone oxidoreductase (EC 1.3.3.1, 1.3.5.2), encoded by STA7437_RS06695.
Subsystem: superpathway of histidine, purine, and pyrimidine biosynthesis

- K+ [extracellular space] <-> K+ [cytosol]. Potassium uptake (EC 1.A.1.-.-), encoded by STA7437_RS00385 and STA7437_RS15650 and STA7437_RS04270 and STA7437_RS03305 and STA7437_RS01345.
Subsystem: Transport, Outer Membrane Porin

- H2O + Indole-3-acetamide -> NH3 + Indoleacetate in the cytosol. Indole-3-acetamide amidohydrolase (EC 3.5.1.4), encoded by STA7437_RS07300.
Subsystem: Tryptophan metabolism

- ATP + Sedoheptulose7-phosphate <-> ADP + H+ + Sedoheptulose 1,7-bisphosphate in the cytosol. ATP:Sedoheptulose 7-phosphate 1-phosphotransferase (EC 2.7.1.11), encoded by STA7437_RS02685.
Subsystem: sedoheptulose bisphosphate bypass

- ATP + Formate + GAR -> ADP + Phosphate + H+ + N-Formyl-GAR in the cytosol. glycinamide ribonucleotide transformylase (EC 2.1.2.-), encoded by STA7437_RS09580.
Subsystem: superpathway of purine nucleotides de novo biosynthesis II

- NADP + D-glucose-6-phosphate <-> NADPH + H+ + 6-phospho-D-glucono-1-5-lactone in the cytosol. D-glucose-6-phosphate:NADP+ 1-oxidoreductase (EC 1.1.1.363, 1.1.1.49), encoded by STA7437_RS14815.
Subsystem: pentose phosphate pathway (oxidative branch) I

- ATP + CoA + octadecenoate -> PPi + AMP + Octadecenoyl-CoA in the cytosol. fatty-acid--CoA ligase (octadecenoate), encoded by STA7437_RS05640 and STA7437_RS13060 and STA7437_RS13070 and STA7437_RS13055 and STA7437_RS05035 and STA7437_RS20250 and STA7437_RS01045 and STA7437_RS13075 and STA7437_RS13085 and STA7437_RS10585 and STA7437_RS14595 and STA7437_RS17055 and STA7437_RS13050.
Subsystem: Fatty acid activation

- 15 NADPH + Acetyl-CoA + 22 H+ + 8 Malonyl-CoA -> 7 H2O + 15 NADP + 9 CoA + 8 CO2 + octadecenoate in the cytosol. b-ketoacyl synthetase (n-C18:1), no gene assigned.
Subsystem: Fatty acid synthesis

- D-Ribulose5-phosphate -> D-Arabinose5-phosphate in the cytosol. D-arabinose-5-phosphate aldose-ketose-isomerase (EC 5.3.1.13), no gene assigned.
Subsystem: superpathway of (Kdo)2-lipid A biosynthesis

- Pyruvate + L-Aspartate4-semialdehyde -> 2 H2O + H+ + Dihydrodipicolinate in the cytosol. L-Aspartate-4-semialdehyde hydro-lyase (adding pyruvate and cyclizing) (EC 4.2.1.52), no gene assigned.
Subsystem: L-lysine biosynthesis I

- NAD + 2-Isopropylmalate -> NADH + CO2 + 4MOP in the cytosol. 3-isopropylmalate dehydrogenase, no gene assigned.
Subsystem: Valine, leucine, and isoleucine metabolism